CreolePotato (oquinterol/GEMs-Phureja-Creole): Reactions with no subsystem
Organism: an organism or community that the file does not name
39 reactions and 19 genes.

reaction | equation | compartment | EC | gene rule | PMID
rxn00454_c0: L-Methionine:glyoxylate aminotransferase | Glyoxalate + L-Methionine <-> Glycine + 4-methylthio 2-oxobutyrate | cytosol | 2.6.1.73 | - | -
bio1_biomass: Plant Leaf (Core) | 0.13 L-Glutamate [cytosol] + 0.15 Glycine [cytosol] + 0.161 L-Alanine [cytosol] + 0.096 L-Lysine [cytosol] + 0.098 L-Aspartate [cytosol] + 0.11 L-Arginine [cytosol] + 0.071 L-Glutamine [cytosol] + 0.1 L-Serine [cytosol] + 0.049 L-Methionine [cytosol] + 0.024 L-Tryptophan [cytosol] + 0.074 L-Phenylalanine [cytosol] + 0.049 L-Tyrosine [cytosol] + 0.029 L-Cysteine [cytosol] + 0.172 L-Leucine [cytosol] + 0.038 L-Histidine [cytosol] + 0.096 L-Proline [cytosol] + 0.056 L-Asparagine [cytosol] + 0.127 L-Valine [cytosol] + 0.096 L-Threonine [cytosol] + 0.083 L-Isoleucine [cytosol] + 30 ATP [cytosol] + 0.026 CTP [cytosol] + 0.026 GTP [cytosol] + 0.027 UTP [cytosol] + 0.03 dATP [cytosol] + 0.026 dCTP [cytosol] + 0.026 dGTP [cytosol] + 0.03 TTP [cytosol] + 1.59 ALPHA-D-GLUCOSE [cytosol] + 0.2271 FRUCTOSE [cytosol] + 0.766 UDP-xylose [cytosol] + 0.0377 beta-D-Ribofuranose [cytosol] + 0.13 Glycerol-3-phosphate [cytosol] + 0.076 Ferulate [cytosol] + 0.55 4-Coumarate [cytosol] + 0.329 Palmitate [cytosol] + 0.015 Oleate [cytosol] + 0.011 ocdca [cytosol] + 0.0001 BIOT [cytosol] + 0.0001 TPP [cytosol] + 0.0001 Pyridoxal phosphate [cytosol] + 0.0003 NAD [cytosol] + 0.00015 NADH [cytosol] + 0.00013 NADP [cytosol] + 0.0001 NADPH [cytosol] + 0.0001 FAD [cytosol] + 0.0001 FMN [cytosol] + 0.000136 CoA [cytosol] + 0.0001 Tetrahydrofolate [cytosol] + 0.0001 5-Formyltetrahydrofolate [cytosol] + 0.0001 10-Formyltetrahydrofolate [cytosol] + 0.0001 5-10-Methenyltetrahydrofolate [cytosol] + 0.0001 5-10-Methylenetetrahydrofolate [cytosol] + 0.0001 5-Methyltetrahydrofolate [cytosol] + 0.0001 2,3-dimethoxy-5-methyl-6-[(2E,6E,10E,14E,18E,22E,26E,30E)-3,7,11,15,19,23,27,31,35-nonamethylhexatriaconta-2,6,10,14,18,22,26,30,34-nonaen-1-yl]benzene-1,4-diol [cytosol] + 0.000155 Plastoquinol-9 [cytosol] + 0.000543 S-Adenosyl-L-methionine [cytosol] + 0.001 Phosphopantetheine [cytosol] + 0.000975 Phytonadiol [d0] + 0.0757 Oxaloacetate [cytosol] + 0.037 L-Malate [cytosol] + 0.013 Citrate [cytosol] + 0.086 cis-Aconitate [cytosol] + 0.039 L-Lactate [cytosol] + 0.307 K+ [cytosol] + 0.21 Cl- [cytosol] + 30 H2O [cytosol] -> 0.218 PPi [cytosol] + 0.766 UDP [cytosol] + 30 ADP [cytosol] + 30 Phosphate [cytosol] + 30 H+ [cytosol] + Biomass [cytosol] | several | - | - | -
bio2_biomass: Plant Leaf | 0.13 L-Glutamate [cytosol] + 0.15 Glycine [cytosol] + 0.161 L-Alanine [cytosol] + 0.096 L-Lysine [cytosol] + 0.098 L-Aspartate [cytosol] + 0.11 L-Arginine [cytosol] + 0.071 L-Glutamine [cytosol] + 0.1 L-Serine [cytosol] + 0.049 L-Methionine [cytosol] + 0.024 L-Tryptophan [cytosol] + 0.074 L-Phenylalanine [cytosol] + 0.049 L-Tyrosine [cytosol] + 0.029 L-Cysteine [cytosol] + 0.172 L-Leucine [cytosol] + 0.038 L-Histidine [cytosol] + 0.096 L-Proline [cytosol] + 0.056 L-Asparagine [cytosol] + 0.127 L-Valine [cytosol] + 0.096 L-Threonine [cytosol] + 0.083 L-Isoleucine [cytosol] + 30 ATP [cytosol] + 0.026 CTP [cytosol] + 0.026 GTP [cytosol] + 0.027 UTP [cytosol] + 0.03 dATP [cytosol] + 0.026 dCTP [cytosol] + 0.026 dGTP [cytosol] + 0.03 TTP [cytosol] + 1.59 ALPHA-D-GLUCOSE [cytosol] + 0.2271 FRUCTOSE [cytosol] + 0.766 UDP-xylose [cytosol] + 0.0377 beta-D-Ribofuranose [cytosol] + 0.13 Glycerol-3-phosphate [cytosol] + 0.076 Ferulate [cytosol] + 0.55 4-Coumarate [cytosol] + 0.329 Palmitate [cytosol] + 0.015 Oleate [cytosol] + 0.011 ocdca [cytosol] + 0.0001 BIOT [cytosol] + 0.0001 TPP [cytosol] + 0.0001 Pyridoxal phosphate [cytosol] + 0.0003 NAD [cytosol] + 0.00015 NADH [cytosol] + 0.00013 NADP [cytosol] + 0.0001 NADPH [cytosol] + 0.0001 FAD [cytosol] + 0.0001 FMN [cytosol] + 0.000136 CoA [cytosol] + 0.0001 Tetrahydrofolate [cytosol] + 0.0001 5-Formyltetrahydrofolate [cytosol] + 0.0001 10-Formyltetrahydrofolate [cytosol] + 0.0001 5-10-Methenyltetrahydrofolate [cytosol] + 0.0001 5-10-Methylenetetrahydrofolate [cytosol] + 0.0001 5-Methyltetrahydrofolate [cytosol] + 0.0001 2,3-dimethoxy-5-methyl-6-[(2E,6E,10E,14E,18E,22E,26E,30E)-3,7,11,15,19,23,27,31,35-nonamethylhexatriaconta-2,6,10,14,18,22,26,30,34-nonaen-1-yl]benzene-1,4-diol [cytosol] + 0.000155 Plastoquinol-9 [cytosol] + 0.000543 S-Adenosyl-L-methionine [cytosol] + 0.001 Phosphopantetheine [cytosol] + 0.000975 Phytonadiol [d0] + 0.0757 Oxaloacetate [cytosol] + 0.037 L-Malate [cytosol] + 0.013 Citrate [cytosol] + 0.086 cis-Aconitate [cytosol] + 0.039 L-Lactate [cytosol] + 0.307 K+ [cytosol] + 0.21 Cl- [cytosol] + 30 H2O [cytosol] -> 0.218 PPi [cytosol] + 0.766 UDP [cytosol] + 30 ADP [cytosol] + 30 Phosphate [cytosol] + 30 H+ [cytosol] + Biomass [cytosol] | several | - | - | -
rxn37695_c0: R15-RXN | Pyruvate + L-Methionine <-> L-Alanine + 4-methylthio 2-oxobutyrate | cytosol | 2.6.1.88 | - | -
rxn01399_c0: UDPglucose:pyridoxine 5'-O-beta-D-glucosyltransferase | UDP-glucose + Pyridoxol <-> UDP + 5'-O-beta-D-Glucosylpyridoxine | cytosol | 2.4.1.160 | - | -
rxn03892_d0: PPTT | Isopentenyldiphosphate + pendp <-> PPi + H+ + all-trans-Hexaprenyl diphosphate | d0 | 2.5.1.-, 2.5.1.33 | - | -
rxn03891_d0: trans-hexaprenyltranstransferase | Isopentenyldiphosphate + all-trans-Hexaprenyl diphosphate <-> PPi + H+ + all-trans-Heptaprenyl diphosphate | d0 | 2.5.1.-, 2.5.1.30 | - | -
rxn31768_d0: OPPSYN-RXN | Isopentenyldiphosphate + all-trans-Heptaprenyl diphosphate <-> PPi + H+ + (2E,6E,10E,14E,18E,22E,26E)-3,7,11,15,19,23,27,31-octamethyldotriaconta-2,6,10,14,18,22,26,30-octaen-1-yl diphosphate | d0 | 2.5.1.- | - | -
rxn37610_d0: (E)-octaprenyl-diphosphate:isopentenyl-diphosphate | Isopentenyldiphosphate + (2E,6E,10E,14E,18E,22E,26E)-3,7,11,15,19,23,27,31-octamethyldotriaconta-2,6,10,14,18,22,26,30-octaen-1-yl diphosphate <-> PPi + H+ + Solanesyl diphosphate | d0 | 2.5.1.-, 2.5.1.84, 2.5.1.85 | g117690.t1 or g119002.t1 | -
rxn14012_d0: (E)-nonaprenyl-diphosphate:isopentenyl-diphosphatenonaprenyltranstransferase | Isopentenyldiphosphate + Solanesyl diphosphate <-> PPi + H+ + all trans Decaprenyl diphosphate | d0 | 2.5.1.- | - | -
rxn03892_m0: PPTT | Isopentenyldiphosphate + pendp <-> PPi + H+ + all-trans-Hexaprenyl diphosphate | m0 | 2.5.1.-, 2.5.1.33 | - | -
rxn03891_m0: trans-hexaprenyltranstransferase | Isopentenyldiphosphate + all-trans-Hexaprenyl diphosphate <-> PPi + H+ + all-trans-Heptaprenyl diphosphate | m0 | 2.5.1.-, 2.5.1.30 | - | -
rxn31768_m0: OPPSYN-RXN | Isopentenyldiphosphate + all-trans-Heptaprenyl diphosphate <-> PPi + H+ + (2E,6E,10E,14E,18E,22E,26E)-3,7,11,15,19,23,27,31-octamethyldotriaconta-2,6,10,14,18,22,26,30-octaen-1-yl diphosphate | m0 | 2.5.1.- | - | -
rxn37610_m0: (E)-octaprenyl-diphosphate:isopentenyl-diphosphate | Isopentenyldiphosphate + (2E,6E,10E,14E,18E,22E,26E)-3,7,11,15,19,23,27,31-octamethyldotriaconta-2,6,10,14,18,22,26,30-octaen-1-yl diphosphate <-> PPi + H+ + Solanesyl diphosphate | m0 | 2.5.1.-, 2.5.1.84, 2.5.1.85 | g117690.t1 or g119002.t1 | -
rxn14012_m0: (E)-nonaprenyl-diphosphate:isopentenyl-diphosphatenonaprenyltranstransferase | Isopentenyldiphosphate + Solanesyl diphosphate <-> PPi + H+ + all trans Decaprenyl diphosphate | m0 | 2.5.1.- | - | -
rxn03892_r0: PPTT | Isopentenyldiphosphate + pendp <-> PPi + H+ + all-trans-Hexaprenyl diphosphate | r0 | 2.5.1.-, 2.5.1.33 | - | -
rxn03891_r0: trans-hexaprenyltranstransferase | Isopentenyldiphosphate + all-trans-Hexaprenyl diphosphate <-> PPi + H+ + all-trans-Heptaprenyl diphosphate | r0 | 2.5.1.-, 2.5.1.30 | - | -
rxn31768_r0: OPPSYN-RXN | Isopentenyldiphosphate + all-trans-Heptaprenyl diphosphate <-> PPi + H+ + (2E,6E,10E,14E,18E,22E,26E)-3,7,11,15,19,23,27,31-octamethyldotriaconta-2,6,10,14,18,22,26,30-octaen-1-yl diphosphate | r0 | 2.5.1.- | - | -
rxn37610_r0: (E)-octaprenyl-diphosphate:isopentenyl-diphosphate | Isopentenyldiphosphate + (2E,6E,10E,14E,18E,22E,26E)-3,7,11,15,19,23,27,31-octamethyldotriaconta-2,6,10,14,18,22,26,30-octaen-1-yl diphosphate <-> PPi + H+ + Solanesyl diphosphate | r0 | 2.5.1.-, 2.5.1.84, 2.5.1.85 | g117690.t1 or g119002.t1 | -
rxn14012_r0: (E)-nonaprenyl-diphosphate:isopentenyl-diphosphatenonaprenyltranstransferase | Isopentenyldiphosphate + Solanesyl diphosphate <-> PPi + H+ + all trans Decaprenyl diphosphate | r0 | 2.5.1.- | - | -
rxn13149_c0: Hypothetical enzyme | 2 H2O + 2 H+ + 3 Malonyl-CoA <-> 2 O2 + 2 CoA + 2 CO2 + Pimeloyl-CoA | cytosol | - | - | -
rxn19246_d0: 15-tetracosenoate-CoA ligase | ATP + CoA + Nervonic acid <-> PPi + AMP + Nervonoyl-CoA + H+ | d0 | 6.2.1.3 | g116406.t1 or g117224.t1 or g118368.t1 or g120520.t1 or g121339.t1 or g121341.t1 or g138557.t1 or g158378.t1 or g158379.t1 or AAE15 or LACS9 or g202757.t1 or g204200.t1 or g21156.t1 or LACS7 or LACS2 | -
rxn19246_r0: 15-tetracosenoate-CoA ligase | ATP + CoA + Nervonic acid <-> PPi + AMP + Nervonoyl-CoA + H+ | r0 | 6.2.1.3 | g116406.t1 or g117224.t1 or g118368.t1 or g120520.t1 or g121339.t1 or g121341.t1 or g138557.t1 or g158378.t1 or g158379.t1 or AAE15 or LACS9 or g202757.t1 or g204200.t1 or g21156.t1 or LACS7 or LACS2 | -
rxn19246_x0: 15-tetracosenoate-CoA ligase | ATP + CoA + Nervonic acid <-> PPi + AMP + Nervonoyl-CoA + H+ | compartment x0 | 6.2.1.3 | g116406.t1 or g117224.t1 or g118368.t1 or g120520.t1 or g121339.t1 or g121341.t1 or g138557.t1 or g158378.t1 or g158379.t1 or AAE15 or LACS9 or g202757.t1 or g204200.t1 or g21156.t1 or LACS7 or LACS2 | -
rxn19345_c0: CYSSYNMULTI-RXN | Acetyl-CoA + L-Serine + H2S <-> CoA + Acetate + L-Cysteine | cytosol | - | - | -
rxn19345_d0: CYSSYNMULTI-RXN | Acetyl-CoA + L-Serine + H2S <-> CoA + Acetate + L-Cysteine | d0 | - | - | -
rxn19345_m0: CYSSYNMULTI-RXN | Acetyl-CoA + L-Serine + H2S <-> CoA + Acetate + L-Cysteine | m0 | - | - | -
rxn20617_c0: PROLINE-MULTI.c | ATP + NADPH + L-Glutamate + H+ <-> NADP + ADP + Phosphate + L-Glutamate5-semialdehyde | cytosol | - | - | -
rxn20617_d0: PROLINE-MULTI.c | ATP + NADPH + L-Glutamate + H+ <-> NADP + ADP + Phosphate + L-Glutamate5-semialdehyde | d0 | - | - | -
rxn24131_c0: UDP-glucose:4-aminobenzoate acylglucosyltransferase | UDP-glucose + H+ + ABEE <-> UDP + p-PAPA-Glc | cytosol | - | - | -
rxn24330_d0: RXN-7614 | ATP + CoA + Succinylbenzoate <-> ADP + Phosphate + Succinylbenzoyl-CoA | d0 | 6.2.1.26 | g31689.t1 | -
rxn24330_x0: RXN-7614 | ATP + CoA + Succinylbenzoate <-> ADP + Phosphate + Succinylbenzoyl-CoA | compartment x0 | 6.2.1.26 | g31689.t1 | -
rxn26754_d0: photosystem I | hn + Oxidized-ferredoxins + Plastocyanin-Reduced <-> Oxidized-Plastocyanins + Reduced-ferredoxins | d0 | 1.97.1.12 | - | -
rxn39245_c0: Ribonucleotide reductase (ATP) | 2 H2O + 2 dATP + 2 Ox-Thioredoxin <-> 2 ATP + 4 H+ + 2 Red-Thioredoxin | cytosol | - | - | -
rxn39246_c0: Ribonucleotide reductase (GTP) | 2 H2O + 2 dGTP + 2 Ox-Thioredoxin <-> 2 GTP + 4 H+ + 2 Red-Thioredoxin | cytosol | - | - | -
rxn39247_c0: Ribonucleotide reductase (CTP) | 2 H2O + 2 dCTP + 2 Ox-Thioredoxin <-> 2 CTP + 4 H+ + 2 Red-Thioredoxin | cytosol | - | - | -
rxn39248_c0: Ribonucleotide reductase (UTP) | 2 H2O + 2 dUTP + 2 Ox-Thioredoxin <-> 2 UTP + 4 H+ + 2 Red-Thioredoxin | cytosol | - | - | -
rxn39251_c0: 5-drp-i | 2 H+ + 2 5-Deoxyribose-1-phosphate <-> 2 5-deoxy-D-ribulose 1-phosphate | cytosol | - | - | -
rxn39252_c0: 5-drlp-a | 5-deoxy-D-ribulose 1-phosphate <-> 2 H+ + Acetaldehyde + Glycerone-phosphate | cytosol | - | - | -